Path2Models BMID000000142213: genome-scale metabolic model of Natrinema pellirubrum (strain DSM 15624 / JCM 10476 / NCIMB 786)
Generated automatically from KEGG and MetaCyc with the SuBliMinaL Toolbox for the Path2Models project (PMID 24180668). The file also holds 763 placeholder transport steps without genes, one for each metabolite, which are not listed.

The model has 678 reactions, 1468 metabolites and 533 genes. Metabolites by compartment: intracellular 718, extracellular 717, biomass 33.
The model assigns no subsystems; reactions are grouped by the KEGG pathway of their KEGG reaction, so a group may be only a fragment of its pathway. Arrows are two-way because the pipeline did not curate directions.

Subsystems (reactions, genes):
- Purine metabolism: 59, 66
- Pyrimidine metabolism: 40, 49
- Glycolysis / Gluconeogenesis: 38, 40
- Porphyrin and chlorophyll metabolism: 35, 29
- Arginine and proline metabolism: 30, 32
- Pyruvate metabolism: 29, 45
- Glycine, serine and threonine metabolism: 29, 31
- Methane metabolism: 28, 37
- Phenylalanine, tyrosine and tryptophan biosynthesis: 28, 22
- Alanine, aspartate and glutamate metabolism: 27, 28
- Citrate cycle (TCA cycle): 25, 32
- Valine, leucine and isoleucine biosynthesis: 25, 14
- Carbon fixation pathways in prokaryotes: 24, 54
- Cysteine and methionine metabolism: 21, 20
- Aminoacyl-tRNA biosynthesis: 21, 26
- One carbon pool by folate: 20, 11
- Amino sugar and nucleotide sugar metabolism: 19, 17
- Reactions with no subsystem: 18, 40
- Nitrogen metabolism: 18, 16
- Propanoate metabolism: 17, 25
- Carbon fixation in photosynthetic organisms: 16, 16
- Pentose phosphate pathway: 16, 14
- Glyoxylate and dicarboxylate metabolism: 16, 26
- Butanoate metabolism: 16, 35
- Lysine biosynthesis: 16, 18
- Ubiquinone and other terpenoid-quinone biosynthesis: 15, 12
- Nicotinate and nicotinamide metabolism: 15, 11
- Folate biosynthesis: 15, 11
- Valine, leucine and isoleucine degradation: 14, 23
- Terpenoid backbone biosynthesis: 13, 17
- Pantothenate and CoA biosynthesis: 13, 14
- Fatty acid biosynthesis: 10, 11
- Histidine metabolism: 10, 10
- Fructose and mannose metabolism: 9, 8
- Starch and sucrose metabolism: 9, 8
- Thiamine metabolism: 9, 7
- Riboflavin metabolism: 9, 7
- Phenylalanine metabolism: 8, 9
- Biotin metabolism: 8, 10
- Carotenoid biosynthesis: 8, 3
- Tyrosine metabolism: 7, 7
- Glycerophospholipid metabolism: 7, 9
- Inositol phosphate metabolism: 6, 4
- Fatty acid degradation: 6, 14
- Tryptophan metabolism: 6, 13
- C5-Branched dibasic acid metabolism: 6, 10
- Chloroalkane and chloroalkene degradation: 6, 3
- Selenocompound metabolism: 6, 7
- Lysine degradation: 5, 12
- Geraniol degradation: 5, 1
- Chlorocyclohexane and chlorobenzene degradation: 5, 2
- Streptomycin biosynthesis: 5, 8
- Aminobenzoate degradation: 5, 5
- Galactose metabolism: 4, 7
- Ascorbate and aldarate metabolism: 4, 3
- Synthesis and degradation of ketone bodies: 4, 8
- Isoquinoline alkaloid biosynthesis: 4, 4
- beta-Alanine metabolism: 4, 6
- Lipoic acid metabolism: 4, 2
- Biosynthesis of unsaturated fatty acids: 3, 9
- Benzoate degradation: 3, 9
- Cyanoamino acid metabolism: 3, 6
- D-Glutamine and D-glutamate metabolism: 3, 6
- Sulfur metabolism: 3, 6
- Glucosinolate biosynthesis: 3, 2
- Phenylpropanoid biosynthesis: 3, 1
- Glutathione metabolism: 2, 2
- Fatty acid elongation: 2, 7
- Taurine and hypotaurine metabolism: 2, 6
- Novobiocin biosynthesis: 2, 4
- Tropane, piperidine and pyridine alkaloid biosynthesis: 2, 3
- Phosphonate and phosphinate metabolism: 2, 2
- Peptidoglycan biosynthesis: 2, 1
- Polyketide sugar unit biosynthesis: 2, 5
- Vitamin B6 metabolism: 2, 5
- Steroid biosynthesis: 2, 1
- Sesquiterpenoid and triterpenoid biosynthesis: 2, 1
- Primary bile acid biosynthesis: 2, 1
- N-Glycan biosynthesis: 2, 2
- Glycerolipid metabolism: 2, 1
- Pentose and glucuronate interconversions: 1, 1
- Biosynthesis of siderophore group nonribosomal peptides: 1, 1
- Betalain biosynthesis: 1, 1
- Caprolactam degradation: 1, 3
- Benzoxazinoid biosynthesis: 1, 1
- Butirosin and neomycin biosynthesis: 1, 1
- Biosynthesis of vancomycin group antibiotics: 1, 2
- Tetracycline biosynthesis: 1, 2
- Aflatoxin biosynthesis: 1, 2
- Various types of N-glycan biosynthesis: 1, 1
- Styrene degradation: 1, 1

Biomass reaction BIOMASS_REACTION: glycine + L-tyrosine zwitterion + L-aspartate(1-) + L-lysinium(1+) + L-threonine zwitterion + L-isoleucine zwitterion + L-leucine zwitterion + L-valine zwitterion + L-argininium(1+) + L-asparagine zwitterion + glutamate(1-) + L-glutamine zwitterion + L-proline + L-histidine zwitterion + L-alanine zwitterion + L-serine + L-cysteine zwitterion + L-methionine zwitterion + L-phenylalanine + L-tryptophan zwitterion + AMP + GMP(3-) + CMP + UMP(2-) + dAMP + dGMP(2-) + dCMP(2-) + dTMP + glycogen + ATP => ADP + phosphate + biomass